Path2Models BMID000000140538: Fatty acid degradation
Organism: Pediococcus pentosaceus (strain ATCC 25745 / 183-1w)
1 reaction and 1 gene.
The model assigns no subsystems; reactions are grouped by the KEGG pathway of their KEGG reaction, so a group may be only a fragment of its pathway. Arrows are two-way because the pipeline did not curate directions.

reaction | equation | compartment | EC | gene rule | PMID
Aldehyde:NAD+ oxidoreductase | H2O + aldehyde + NAD(+) <-> 2 H(+) + NADH(2-) + fatty acid anion | intracellular | 1.2.1.3, 1.2.1.5 | MetaCyc_GI4Y_1821_MONOMER | -